One subsystem of FastCoreTest (opencobra/cobratoolbox), a genome-scale metabolic model of Homo sapiens: 5 reactions and 1 gene.

- UDP-D-galactose(2-) + N-acylsphingosine → H+ + UDP + D-galactosyl-N-acylsphingosine in the cytosol. RE2677 (EC 2.4.1.47), no gene assigned. PMID 423891, 9125199.
- UDP-D-galactose(2-) + D-galactosyl-N-acylsphingosine → H+ + UDP + Digalactosylceramide in the cytosol. RE2666, no gene assigned. PMID 7930586.
- UDP-D-galactose(2-) + N-acylsphingosine → H+ + UDP + D-galactosyl-N-acylsphingosine in the extracellular space. RE2677 (EC 2.4.1.47), no gene assigned. PMID 423891, 9125199. IT - fixed proton
- UDP-D-galactose(2-) + N-acylsphingosine → H+ + UDP + D-galactosyl-N-acylsphingosine in the Golgi apparatus. RE2677 (EC 2.4.1.47), no gene assigned. PMID 423891, 9125199.
- UDP-D-galactose(2-) + D-galactosyl-N-acylsphingosine → H+ + UDP + Digalactosylceramide in the Golgi apparatus. RE2666, encoded by B4GALT6. PMID 7930586.

Subsystem: Glycosphingolipid metabolism